model_alt (HerbertYao/algal-pcFBA): Folate biosynthesis
Organism: Chlamydomonas reinhardtii
19 reactions and 13 genes.

reaction | equation | compartment | EC | gene rule | PMID
10-Formyltetrahydrofolate:L-glutamate ligase (ADP-forming) | 10-Formyltetrahydrofolate [mitochondria] + ATP [mitochondria] + L-Glutamate [mitochondria] + 4.2735 enzyme_10FTHFGLULLm [cytosol] → 10-Formyltetrahydrofolyl L-glutamate [mitochondria] + ADP [mitochondria] + Phosphate [mitochondria] + 4.2735 enzyme_10FTHFGLULLm_rev [cytosol] | several | 6.3.2.17 | Cre05.g239100.t1.1 or Cre05.g239067.t1.1 | -
chorismate:L-glutamine aminotransferase | chorismate + L-Glutamine + 4.2735 enzyme_ADCS → 4-Amino-4-deoxychorismate + L-Glutamate + 4.2735 enzyme_ADCS_rev | cytosol | 2.6.1.85 | Cre14.g620300.t1.2 and Cre03.g181400.t1.1 | -
4-amino-4-deoxychorismate pyruvate-lyase | 4-Amino-4-deoxychorismate + 4.2735 enzyme_ADCL → 4-Aminobenzoate + H+ + Pyruvate + 4.2735 enzyme_ADCL_rev | cytosol | 4.1.3.38 | Cre13.g576400.t1.2 | -
2-Amino-4-hydroxy-6-hydroxymethyl-7,8-dihydropteridine:4-aminobenzoate 2-amino-4-hydroxydihydropteridine-6-methenyltransferase | 2-Amino-4-hydroxy-6-hydroxymethyl-7,8-dihydropteridine + 4-Aminobenzoate + 4.2735 enzyme_DHPS → Dihydropteroate + H2O + 4.2735 enzyme_DHPS_rev | cytosol | - | Cre10.g428550.t1.2 | -
7,8-dihydropteroate:L-glutamate ligase (ADP-forming) | ATP + Dihydropteroate + L-Glutamate + 4.2735 enzyme_DHFS → ADP + 7,8-Dihydrofolate + H+ + Phosphate + 4.2735 enzyme_DHFS_rev | cytosol | 6.3.2.12, 6.3.2.17 | Cre03.g176800.t1.1 | -
2-Amino-4-hydroxy-6-hydroxymethyl-7,8-dihydropteridine-diphosphate:4-aminobenzoate 2-amino-4-hydroxydihydropteridine-6-methenyltransferase | 2-Amino-7,8-dihydro-4-hydroxy-6-(diphosphooxymethyl)pteridine + 4-Aminobenzoate + 4.2735 enzyme_FOLD3 → Dihydropteroate + H+ + Diphosphate + 4.2735 enzyme_FOLD3_rev | cytosol | 2.5.1.15 | Cre10.g428550.t1.2 | -
10-Formyltetrahydrofolate:L-glutamate ligase (ADP-forming) | 10-Formyltetrahydrofolate + ATP + L-Glutamate + 4.2735 enzyme_10FTHFGLULL → 10-Formyltetrahydrofolyl L-glutamate + ADP + Phosphate + 4.2735 enzyme_10FTHFGLULL_rev | cytosol | 6.3.2.17 | Cre03.g176800.t1.1 | -
Tetrahydrofolate:L-glutamate gamma-ligase (ADP-forming) | ATP + L-Glutamate + 5,6,7,8-Tetrahydrofolate + 4.2735 enzyme_THFGLUS → ADP + Phosphate + Tetrahydrofolyl-[Glu](2) + 4.2735 enzyme_THFGLUS_rev | cytosol | 6.3.2.17 | Cre03.g176800.t1.1 | -
gamma-glutamyl hydrolase | H2O + Tetrahydrofolyl-[Glu](2) + 4.2735 enzyme_THFGLUH → L-Glutamate + H+ + 5,6,7,8-Tetrahydrofolate + 4.2735 enzyme_THFGLUH_rev | cytosol | 3.4.17.11 | Cre06.g275050.t1.1 | -
Dihydrofolate:NAD+ oxidoreductase | Folate + H+ + NADH + 4.2735 enzyme_DHFOR → 7,8-Dihydrofolate + NAD+ + 4.2735 enzyme_DHFOR_rev | cytosol | 1.5.1.3 | Cre17.g715900.t1.2 | -
GTP 7,8-8,9-dihydrolase | GTP + H2O + 4.2735 enzyme_GTPCI → 2-Amino-4-hydroxy-6-(erythro-1,2,3-trihydroxypropyl)dihydropteridinetriphosphate + Formate + 2 H+ + 4.2735 enzyme_GTPCI_rev | cytosol | 3.5.4.16 | Cre09.g393913.t1.1 | -
2-Amino-4-hydroxy-6-(erythro-1,2,3-trihydroxypropyl) dihydropteridine triphosphate phosphohydrolase (alkaline optimum) | 2-Amino-4-hydroxy-6-(erythro-1,2,3-trihydroxypropyl)dihydropteridinetriphosphate + 3 H2O + 4.2735 enzyme_AKP1 → 2-Amino-4-hydroxy-6-(D-erythro-1,2,3-trihydroxypropyl)-7,8-dihydropteridine + H+ + 3 Phosphate + 4.2735 enzyme_AKP1_rev | cytosol | 3.1.3.1 | Cre05.g239850.t1.1 | -
2-Amino-4-hydroxy-6-(D-erythro-1,2,3-trihydroxypropyl)-7,8-dihydropteridine glycolaldehyde-lyase | 2-Amino-4-hydroxy-6-(D-erythro-1,2,3-trihydroxypropyl)-7,8-dihydropteridine + 4.2735 enzyme_DHNPAr ⇌ 2-Amino-4-hydroxy-6-hydroxymethyl-7,8-dihydropteridine + Glycolaldehyde + 4.2735 enzyme_DHNPAr_rev | cytosol | - | Cre02.g097450.t1.2 | -
ATP:2-amino-4-hydroxy-6-hydroxymethyl-7,8-dihydropteridine 6'-pyrophosphotransferase | 2-Amino-4-hydroxy-6-hydroxymethyl-7,8-dihydropteridine + ATP + 4.2735 enzyme_HPPK → 2-Amino-7,8-dihydro-4-hydroxy-6-(diphosphooxymethyl)pteridine + AMP + 4.2735 enzyme_HPPK_rev | cytosol | - | Cre09.g393913.t1.1 | -
Dihydroneopterin triphosphate pyrophosphatase | 2-Amino-4-hydroxy-6-(erythro-1,2,3-trihydroxypropyl)dihydropteridinetriphosphate + H2O + 4.2735 enzyme_DNTPPA → Dihydroneopterin phosphate + Diphosphate + 4.2735 enzyme_DNTPPA_rev | cytosol | 3.6.1.67 | Cre03.g184400.t1.2 | -
Dihydroneopterin monophosphate dephosphorylase | Dihydroneopterin phosphate + H2O + 4.2735 enzyme_DNMPPA → 2-Amino-4-hydroxy-6-(D-erythro-1,2,3-trihydroxypropyl)-7,8-dihydropteridine + Phosphate + 4.2735 enzyme_DNMPPA_rev | cytosol | 3.6.1, 3.6.1.- | Cre03.g184400.t1.2 | -
5,6,7,8-Tetrahydrofolate:NAD+ oxidoreductase | Folate + 2 H+ + 2 NADH + 4.2735 enzyme_THFOR1 → 2 NAD+ + 5,6,7,8-Tetrahydrofolate + 4.2735 enzyme_THFOR1_rev | cytosol | 1.5.1.3 | Cre17.g715900.t1.2 | -
5,6,7,8-Tetrahydrofolate:NADP+ oxidoreductase | Folate + 2 H+ + 2 NADPH + 4.2735 enzyme_THFOR2 → 2 NADP+ + 5,6,7,8-Tetrahydrofolate + 4.2735 enzyme_THFOR2_rev | cytosol | 1.5.1.3 | Cre17.g715900.t1.2 | -
Tetrahydrofolate:L-glutamate gamma-ligase (ADP-forming) | ATP [mitochondria] + L-Glutamate [mitochondria] + 5,6,7,8-Tetrahydrofolate [mitochondria] + 4.2735 enzyme_THFGLUSm [cytosol] → ADP [mitochondria] + Phosphate [mitochondria] + Tetrahydrofolyl-[Glu](2) [mitochondria] + 4.2735 enzyme_THFGLUSm_rev [cytosol] | several | - | Cre05.g239067.t1.1 | -